One subsystem of SRR9219860.asm1 (Gibbons-Lab/2021_microbiome_course_data), a genome-scale metabolic model of an organism or community that the file does not name: 19 reactions and 12 genes.
The model file names no subsystems; reactions are grouped by the subsystem or pathway that their identifiers have in BiGG, VMH, KEGG or MetaCyc, so a group may be only a fragment of its pathway.

1. Ampicilin  transport out via proton antiport TtgABC system  cytoplasmexternal
   Ampicillin [cytosol] + H+ [periplasm] => Ampicillin [extracellular space] + H+ [cytosol]
   Genes: (k141_1070_2 and k141_1364_73 and k141_1364_74) or (k141_2052_12 and k141_2386_84 and k141_2386_85)

2. Ampicilin  transport out via proton antiport TtgABC system  periplasmexternal
   Ampicillin [periplasm] + H+ [periplasm] => Ampicillin [extracellular space] + H+ [cytosol]
   Genes: (k141_1070_2 and k141_1364_73 and k141_1364_74) or (k141_2052_12 and k141_2386_84 and k141_2386_85)

3. Chloramphenicol extrusion
   Chloramphenicol [cytosol] + H+ [periplasm] => Chloramphenicol [extracellular space] + H+ [cytosol]
   Genes: (k141_1070_2 and k141_1364_73 and k141_1364_74) or (k141_2052_12 and k141_2386_84 and k141_2386_85)

4. Chloramphenicol extrusion via ABC system
   ATP [cytosol] + Chloramphenicol [cytosol] + H2O [cytosol] => ADP [cytosol] + Chloramphenicol [extracellular space] + H+ [cytosol] + Phosphate [cytosol]
   Genes: k141_1825_302

5. Formaldehyde extrusion pump
   Formaldehyde [cytosol] + H+ [periplasm] => Formaldehyde [extracellular space] + H+ [cytosol]
   Genes: k141_1364_7 and k141_797_2

6. Formaldehyde extrusion  pp
   Formaldehyde [cytosol] + H+ [periplasm] => Formaldehyde [periplasm] + H+ [cytosol]
   Genes: k141_2272_7

7. Indole 3 acetic acid export  periplasm
   H+ [periplasm] + Indole 3 acetate [cytosol] => H+ [cytosol] + Indole 3 acetate [periplasm]
   Genes: k141_329_3

8. Indole transport out via proton antiport  cytosolexternal
   H+ [periplasm] + Indole [cytosol] => H+ [cytosol] + Indole [extracellular space]
   Genes: (k141_1070_2 and k141_1364_73 and k141_1364_74) or (k141_2052_12 and k141_2386_84 and k141_2386_85)

9. Indole transport out via proton antiport  periplasmexternal
   H+ [periplasm] + Indole [periplasm] => H+ [cytosol] + Indole [extracellular space]
   Genes: (k141_1070_2 and k141_1364_73 and k141_1364_74) or (k141_2052_12 and k141_2386_84 and k141_2386_85)

10. M xylene  transport out via proton antiport  cytosolexternal
   H+ [periplasm] + M-Xylene [cytosol] => H+ [cytosol] + M-Xylene [extracellular space]
   Genes: (k141_1070_2 and k141_1364_73 and k141_1364_74) or (k141_2052_12 and k141_2386_84 and k141_2386_85)

11. M xylene transport out via proton antiport  periplasmexternal
   H+ [periplasm] + M-Xylene [periplasm] => H+ [cytosol] + M-Xylene [extracellular space]
   Genes: (k141_1070_2 and k141_1364_73 and k141_1364_74) or (k141_2052_12 and k141_2386_84 and k141_2386_85)

12. Phenylethanol extrusiont via ABC system
   ATP [cytosol] + H2O [cytosol] + Phenylethyl alcohol [cytosol] => ADP [cytosol] + H+ [cytosol] + Phenylethyl alcohol [extracellular space] + Phosphate [cytosol]
   Genes: k141_1825_302

13. P xylene  transport out via proton antiport  cytosolexternal
   H+ [periplasm] + P-methyltoluene [cytosol] => H+ [cytosol] + P-methyltoluene [extracellular space]
   Genes: (k141_1070_2 and k141_1364_73 and k141_1364_74) or (k141_2052_12 and k141_2386_84 and k141_2386_85)

14. P xylene transport out via proton antiport  periplasmexternal
   H+ [periplasm] + P-methyltoluene [periplasm] => H+ [cytosol] + P-methyltoluene [extracellular space]
   Genes: (k141_1070_2 and k141_1364_73 and k141_1364_74) or (k141_2052_12 and k141_2386_84 and k141_2386_85)

15. Toluene  transport out via proton antiport  cytosolexternal
   H+ [periplasm] + Toluene [cytosol] => H+ [cytosol] + Toluene [extracellular space]
   Genes: (k141_1070_2 and k141_1364_73 and k141_1364_74) or (k141_2052_12 and k141_2386_84 and k141_2386_85)

16. Toluene  transport out via proton antiport  cytosolperiplasm
   H+ [periplasm] + Toluene [cytosol] => H+ [cytosol] + Toluene [periplasm]
   Genes: k141_148_81

17. Toluene transport out via proton antiport  periplasmexternal
   H+ [periplasm] + Toluene [periplasm] => H+ [cytosol] + Toluene [extracellular space]
   Genes: (k141_1070_2 and k141_1364_73 and k141_1364_74) or (k141_2052_12 and k141_2386_84 and k141_2386_85)

18. Tetracycline transport via TtgABC  system
   H+ [periplasm] + Tetracycline [cytosol] => H+ [cytosol] + Tetracycline [extracellular space]
   Genes: (k141_1070_2 and k141_1364_73 and k141_1364_74) or (k141_2052_12 and k141_2386_84 and k141_2386_85)

19. Tetracycline Efflux  MSF
   H+ [periplasm] + Tetracycline [cytosol] => H+ [cytosol] + Tetracycline [periplasm]
   Genes: k141_148_81

Genes: k141_1070_2, k141_1364_73, k141_1364_74, k141_2052_12, k141_2386_84, k141_2386_85, k141_1825_302, k141_1364_7, k141_797_2, k141_2272_7, k141_329_3, k141_148_81

Subsystem: Transport, solvent extrusion